One subsystem of JX_bin_26_pep (JianfengLiu1/Biohydrogen_GEMs_iMeta), a genome-scale metabolic model of an organism or community that the file does not name: 10 reactions and 3 genes.
The model file names no subsystems; reactions are grouped by the subsystem or pathway that their identifiers have in BiGG, VMH, KEGG or MetaCyc, so a group may be only a fragment of its pathway.

1. L-arginine transport via ABC system, EC 3.6.3.21
   L-Arginine [extracellular space] + ATP [cytosol] + H2O [cytosol] -> ADP [cytosol] + L-Arginine [cytosol] + H+ [cytosol] + Phosphate [cytosol]
   Genes: JX_bin_26_GM000398
   Rhea 29879, 29880; MetaNetX MNXR95952

2. L-asparagine transport via ABC system
   L-Asparagine [extracellular space] + ATP [cytosol] + H2O [cytosol] -> ADP [cytosol] + L-Asparagine [cytosol] + H+ [cytosol] + Phosphate [cytosol]
   Genes: JX_bin_26_GM000398
   MetaNetX MNXR96065

3. Glycine transport via ABC system
   ATP [cytosol] + Glycine [extracellular space] + H2O [cytosol] -> ADP [cytosol] + Glycine [cytosol] + H+ [cytosol] + Phosphate [cytosol]
   Genes: JX_bin_26_GM000398
   MetaNetX MNXR100367

4. L-lysine transport via ABC system, EC 3.6.3.21
   ATP [cytosol] + H2O [cytosol] + L-Lysine [extracellular space] -> ADP [cytosol] + H+ [cytosol] + L-Lysine [cytosol] + Phosphate [cytosol]
   Genes: JX_bin_26_GM000398
   Rhea 29887, 29888; MetaNetX MNXR101265

5. NAabc
   ATP [cytosol] + H2O [cytosol] + Sodium [extracellular space] -> ADP [cytosol] + H+ [cytosol] + Sodium [cytosol] + Phosphate [cytosol]
   Genes: JX_bin_26_GM000145 or JX_bin_26_GM000240

6. PHEabc
   ATP [cytosol] + H2O [cytosol] + L-Phenylalanine [extracellular space] -> ADP [cytosol] + H+ [cytosol] + L-Phenylalanine [cytosol] + Phosphate [cytosol]
   Genes: JX_bin_26_GM000398

7. L-serine transport via ABC system
   ATP [cytosol] + H2O [cytosol] + L-Serine [extracellular space] -> ADP [cytosol] + H+ [cytosol] + Phosphate [cytosol] + L-Serine [cytosol]
   Genes: JX_bin_26_GM000398
   MetaNetX MNXR104351

8. L-threonine transport via ABC system
   ATP [cytosol] + H2O [cytosol] + L-Threonine [extracellular space] -> ADP [cytosol] + H+ [cytosol] + Phosphate [cytosol] + L-Threonine [cytosol]
   Genes: JX_bin_26_GM000398
   MetaNetX MNXR104849

9. TRPabc
   ATP [cytosol] + H2O [cytosol] + L-Tryptophan [extracellular space] -> ADP [cytosol] + H+ [cytosol] + Phosphate [cytosol] + L-Tryptophan [cytosol]
   Genes: JX_bin_26_GM000398

10. TYRabc
   ATP [cytosol] + H2O [cytosol] + L-Tyrosine [extracellular space] -> ADP [cytosol] + H+ [cytosol] + Phosphate [cytosol] + L-Tyrosine [cytosol]
   Genes: JX_bin_26_GM000398

Subsystem: ATP-driven transport